One subsystem of Path2Models BMID000000141173, a genome-scale metabolic model of Methanococcus voltae (strain ATCC BAA-1334 / A3): 5 reactions and 6 genes.
The model assigns no subsystems; reactions are grouped by the KEGG pathway of their KEGG reaction, so a group may be only a fragment of its pathway. Arrows are two-way because the pipeline did not curate directions.

- H2O + GTP <-> diphosphate(3-) + cyclic pyranopterin monophosphate hydrate in the intracellular. GTP 8,9-lyase (cyclic pyranopterin monophosphate-forming) (EC 4.1.99.18), encoded by Mvol_0261 or Mvol_0368.
- cyclic pyranopterin monophosphate hydrate + 2 a sulfur acceptor <-> Molybdopterin in the intracellular. R09395, encoded by Mvol_0780 or Mvol_1033.
- H(+) + H2O + 7-cyano-7-deazaguanine + ADP + phosphate <-> NH4(+) + ATP + 7-carboxy-7-deazaguanine in the intracellular. 7-carboxy-7-carbaguanine:ammonia ligase (ADP-forming) (EC 6.3.4.20), encoded by Mvol_1466.
- H(+) + triphosphate(4-) + 6-pyruvoyl-5,6,7,8-tetrahydropterin <-> H(+) + 7,8-dihydroneopterin 3'-triphosphate(4-) in the intracellular. 2-amino-4-hydroxy-6-(erythro-1,2,3-trihydroxypropyl) dihydropteridine triphosphate lyase (EC 4.2.3.12), encoded by Mvol_0351.
- H(+) + H2O + 7,8-dihydroneopterin 3'-triphosphate(4-) <-> 2 H(+) + 6-carboxy-5,6,7,8-tetrahydropterin + triphosphate(4-) + acetaldehyde in the intracellular. 7,8-dihydroneopterin 3'-triphosphate acetaldehyde-lyase (6-carboxy-5,6,7,8-tetrahydropterin and triphosphate-forming) (EC 4.1.2.50), encoded by Mvol_0351.

Subsystem: Folate biosynthesis